Cardiolipin Biosynthesis CL(20:4(5Z,8Z,11Z,14Z)/18:2(9Z,12Z)/16:0/20:3(11Z,14Z,17Z)) (SMP0242867)

Organism: Homo sapiens
Category: Metabolite Pathway / Metabolic

Summary:
Cardiolipin (CL) is an important component of the inner mitochondrial membrane where it constitutes about 20% of the total lipid composition. It is essential for the optimal function of numerous enzymes that are involved in mitochondrial energy metabolism (Wikipedia). Cardiolipin biosynthesis occurs mainly in the mitochondria, but there also exists an alternative synthesis route for CDP-diacylglycerol that takes place in the endoplasmic reticulum. This second route may supplement this pathway. All membrane-localized enzymes are coloured dark green in the image. First, dihydroxyacetone phosphate (or glycerone phosphate) from glycolysis is used by the cytosolic enzyme glycerol-3-phosphate dehydrogenase [NAD(+)] to synthesize sn-glycerol 3-phosphate. Second, the mitochondrial outer membrane enzyme glycerol-3-phosphate acyltransferase esterifies an acyl-group to the sn-1 position of sn-glycerol 3-phosphate to form 1-acyl-sn-glycerol 3-phosphate (lysophosphatidic acid or LPA). Third, the enzyme 1-acyl-sn-glycerol-3-phosphate acyltransferase converts LPA into phosphatidic acid (PA or 1,2-diacyl-sn-glycerol 3-phosphate) by esterifying an acyl-group to the sn-2 position of the glycerol backbone. PA is then transferred to the inner mitochondrial membrane to continue cardiolipin synthesis. Fourth, magnesium-dependent phosphatidate cytidylyltransferase catalyzes the conversion of PA into CDP-diacylglycerol. Fifth, CDP-diacylglycerol--glycerol-3-phosphate 3-phosphatidyltransferase synthesizes phosphatidylglycerophosphate (PGP). Sixth, phosphatidylglycerophosphatase and protein-tyrosine phosphatase dephosphorylates PGP to form phosphatidylglycerol (PG). Last, cardiolipin synthase catalyzes the synthesis of cardiolipin by transferring a phosphatidyl group from a second CDP-diacylglycerol to PG. It requires a divalent metal cation cofactor.

Proteins:
Glycerol-3-phosphate dehydrogenase [NAD(+)], cytoplasmic (GPD1, P21695); 1-Acyl-sn-glycerol-3-phosphate acyltransferase epsilon (AGPAT5, Q9NUQ2); Phosphatidate cytidylyltransferase 2 (CDS2, O95674); CDP-diacylglycerol--glycerol-3-phosphate 3-phosphatidyltransferase, mitochondrial (PGS1, Q32NB8); Phosphatidylglycerophosphatase and protein-tyrosine phosphatase 1 (PTPMT1, Q8WUK0); Cardiolipin synthase (CRLS1, Q9UJA2); Glycerol-3-phosphate acyltransferase

Genes in the diagram:
GPAM

Metabolites:
Arachidonyl-CoA; CDP-DG(20:4(5Z,8Z,11Z,14Z)/18:2(9Z,12Z)); Coenzyme A; Cytidine monophosphate; Cytidine triphosphate; Dihydroxyacetone phosphate; Glycerol 3-phosphate; Hydrogen Ion; Linoleoyl-CoA; LysoPA(20:4(5Z,8Z,11Z,14Z)/0:0); NAD; NADH; PA(20:4(5Z,8Z,11Z,14Z)/18:2(9Z,12Z)); PG(16:0/16:0); PGP(20:4(5Z,8Z,11Z,14Z)/18:2(9Z,12Z)); Phosphate; Pyrophosphate; Water

Reactions among these elements:
1. Dihydroxyacetone phosphate + NADH => Glycerol 3-phosphate + NAD; catalysed by Glycerol-3-phosphate dehydrogenase [NAD(+)], cytoplasmic (GPD1)
2. Arachidonyl-CoA + Glycerol 3-phosphate => Coenzyme A + LysoPA(20:4(5Z,8Z,11Z,14Z)/0:0); catalysed by Glycerol-3-phosphate acyltransferase (GPAM)
3. LysoPA(20:4(5Z,8Z,11Z,14Z)/0:0) + Linoleoyl-CoA => PA(20:4(5Z,8Z,11Z,14Z)/18:2(9Z,12Z)) + Coenzyme A; catalysed by 1-Acyl-sn-glycerol-3-phosphate acyltransferase epsilon (AGPAT5)
4. Cytidine triphosphate + PA(20:4(5Z,8Z,11Z,14Z)/18:2(9Z,12Z)) => Pyrophosphate + CDP-DG(20:4(5Z,8Z,11Z,14Z)/18:2(9Z,12Z)); catalysed by Phosphatidate cytidylyltransferase 2 (CDS2)
5. CDP-DG(20:4(5Z,8Z,11Z,14Z)/18:2(9Z,12Z)) + Glycerol 3-phosphate => PGP(20:4(5Z,8Z,11Z,14Z)/18:2(9Z,12Z)) + Cytidine monophosphate; catalysed by CDP-diacylglycerol--glycerol-3-phosphate 3-phosphatidyltransferase, mitochondrial (PGS1)

References:
PMID 16678169, PMID 21173190, PMID 22409430, PMID 16460752, PMID 24549054, PMID 7772607, PMID 14702039, PMID 17974005